One subsystem of Model Exported from COBRA Toolbox (emilpaulitz/PCM), a genome-scale metabolic model of an organism or community that the file does not name: 3 reactions and 3 genes.

1. beta-carotene 9-cis-all-trans isomerase, EC 5.2.1.14
   beta-Carotene <=> 9-cis-beta-Carotene  (chloroplast)
   Genes: AT1G03055

2. 9-cis-beta-carotene:O2 oxidoreductase (9',10'-cleaving), EC 1.13.11.68
   O2, oxygen + 9-cis-beta-Carotene <=> 9-cis-10'-Apo-beta-carotenal + beta-Ionone  (chloroplast)
   Genes: AT2G44990

3. 9-cis-10'-apo-beta-carotenal:O2 oxidoreductase (14,15-cleaving, carlactone-forming), EC 1.13.11.69
   2 O2, oxygen + 9-cis-10'-Apo-beta-carotenal <=> Carlactone + (2E,4E,6E)-7-Hydroxy-4-methylhepta-2,4,6-trienal  (chloroplast)
   Genes: AT4G32810

Genes: AT1G03055, AT2G44990, AT4G32810

Subsystem: MetaCyc:5-deoxystrigol biosynthesis